Biosynthesis of amino acids - Segatella oris
KEGG pathway poc01230
Organism: Segatella oris (Prokaryotes > Bacteria > Bacteroidota > Segatella)
Derived from the reference map by orthology, which does not show that the pathway is active here.
Class: Pathway map

Valine/isoleucine biosynthesis, pyruvate => valine / 2-oxobutanoate => isoleucine (module M00019, complete in this genome):
1. Pyruvate => (S)-2-Acetolactate. (S)-2-Acetolactate + CO2 <=> 2 Pyruvate (R00226, EC 2.2.1.6). Catalysed by acetolactate synthase I/II/III large subunit: ilvB (NCTC13071_00847); acetolactate synthase I/III small subunit: ilvH (NCTC13071_00846).
2. (S)-2-Acetolactate <=> 3-Hydroxy-3-methyl-2-oxobutanoic acid (R05071, EC 1.1.1.86). Catalysed by ketol-acid reductoisomerase: ilvC (NCTC13071_00844).
3. 3-Hydroxy-3-methyl-2-oxobutanoic acid => (R)-2,3-Dihydroxy-3-methylbutanoate. (R)-2,3-Dihydroxy-3-methylbutanoate + NADP+ <=> 3-Hydroxy-3-methyl-2-oxobutanoic acid + NADPH + H+ (R04440, EC 1.1.1.86). Catalysed by ketol-acid reductoisomerase: ilvC.
* Alternative to steps 2-3: (S)-2-Acetolactate => (R)-2,3-Dihydroxy-3-methylbutanoate. (R)-2,3-Dihydroxy-3-methylbutanoate + NADP+ <=> (S)-2-Acetolactate + NADPH + H+ (R04439, EC 1.1.1.86). Catalysed by ketol-acid reductoisomerase: ilvC.
4. (R)-2,3-Dihydroxy-3-methylbutanoate => 3-Methyl-2-oxobutanoic acid. (R)-2,3-Dihydroxy-3-methylbutanoate <=> 3-Methyl-2-oxobutanoic acid + H2O (R04441, EC 4.2.1.9). Catalysed by dihydroxy-acid dehydratase: ilvD (NCTC13071_00848).
5. 3-Methyl-2-oxobutanoic acid <=> L-Valine. L-Valine + 2-Oxoglutarate <=> 3-Methyl-2-oxobutanoic acid + L-Glutamate (R01214, EC 2.6.1.42). Catalysed by branched-chain amino acid aminotransferase: ilvE (NCTC13071_02181).
6. New starting compound: 2-Oxobutanoate => (S)-2-Aceto-2-hydroxybutanoate. Pyruvate + 2-Oxobutanoate <=> (S)-2-Aceto-2-hydroxybutanoate + CO2 (R08648, EC 2.2.1.6). Catalysed by acetolactate synthase I/II/III large subunit: ilvB; acetolactate synthase I/III small subunit: ilvH.
7. (S)-2-Aceto-2-hydroxybutanoate <=> (R)-3-Hydroxy-3-methyl-2-oxopentanoate (R05069, EC 1.1.1.86). Catalysed by ketol-acid reductoisomerase: ilvC.
8. (R)-3-Hydroxy-3-methyl-2-oxopentanoate => (R)-2,3-Dihydroxy-3-methylpentanoate. (R)-2,3-Dihydroxy-3-methylpentanoate + NADP+ <=> (R)-3-Hydroxy-3-methyl-2-oxopentanoate + NADPH + H+ (R05068, EC 1.1.1.86). Catalysed by ketol-acid reductoisomerase: ilvC.
9. (R)-2,3-Dihydroxy-3-methylpentanoate => (S)-3-Methyl-2-oxopentanoic acid. (R)-2,3-Dihydroxy-3-methylpentanoate <=> (S)-3-Methyl-2-oxopentanoic acid + H2O (R05070, EC 4.2.1.9). Catalysed by dihydroxy-acid dehydratase: ilvD.
10. (S)-3-Methyl-2-oxopentanoic acid <=> L-Isoleucine. L-Isoleucine + 2-Oxoglutarate <=> (S)-3-Methyl-2-oxopentanoic acid + L-Glutamate (R02199, EC 2.6.1.42). Catalysed by branched-chain amino acid aminotransferase: ilvE.

Lysine biosynthesis, DAP dehydrogenase pathway, aspartate => lysine (module M00526, complete in this genome):
1. L-Aspartate => 4-Phospho-L-aspartate. ATP + L-Aspartate <=> ADP + 4-Phospho-L-aspartate (R00480, EC 2.7.2.4). Catalysed by aspartate kinase: lysC (NCTC13071_01584); bifunctional aspartokinase / homoserine dehydrogenase 1: thrA (NCTC13071_01643).
2. 4-Phospho-L-aspartate => L-Aspartate 4-semialdehyde. L-Aspartate 4-semialdehyde + Orthophosphate + NADP+ <=> 4-Phospho-L-aspartate + NADPH + H+ (R02291, EC 1.2.1.11). Catalysed by aspartate-semialdehyde dehydrogenase: asd (NCTC13071_00932).
3. L-Aspartate 4-semialdehyde => (2S,4S)-4-Hydroxy-2,3,4,5-tetrahydrodipicolinate. L-Aspartate 4-semialdehyde + Pyruvate <=> (2S,4S)-4-Hydroxy-2,3,4,5-tetrahydrodipicolinate + H2O (R10147, EC 4.3.3.7). Catalysed by 4-hydroxy-tetrahydrodipicolinate synthase: dapA (NCTC13071_01443).
4. (2S,4S)-4-Hydroxy-2,3,4,5-tetrahydrodipicolinate => 2,3,4,5-Tetrahydrodipicolinate. 2,3,4,5-Tetrahydrodipicolinate + NAD+ + H2O <=> (2S,4S)-4-Hydroxy-2,3,4,5-tetrahydrodipicolinate + NADH + H+ (R04198, EC 1.17.1.8). Catalysed by 4-hydroxy-tetrahydrodipicolinate reductase: dapB (NCTC13071_00493). Alternatively: 2,3,4,5-Tetrahydrodipicolinate + NADP+ + H2O <=> (2S,4S)-4-Hydroxy-2,3,4,5-tetrahydrodipicolinate + NADPH + H+ (R04199, EC 1.17.1.8). Catalysed by 4-hydroxy-tetrahydrodipicolinate reductase: dapB.
5. 2,3,4,5-Tetrahydrodipicolinate => L-2-Amino-6-oxoheptanedioate. L-2-Amino-6-oxoheptanedioate <=> 2,3,4,5-Tetrahydrodipicolinate + H2O (R04336). Non-enzymatic.
6. L-2-Amino-6-oxoheptanedioate => meso-2,6-Diaminoheptanedioate. meso-2,6-Diaminoheptanedioate + NADP+ + H2O <=> L-2-Amino-6-oxoheptanedioate + Ammonia + NADPH + H+ (R02755, EC 1.4.1.16). Catalysed by diaminopimelate dehydrogenase: ddh (NCTC13071_02708).
7. meso-2,6-Diaminoheptanedioate => L-Lysine. meso-2,6-Diaminoheptanedioate <=> L-Lysine + CO2 (R00451, EC 4.1.1.20). Catalysed by diaminopimelate decarboxylase: lysA (NCTC13071_01585).

Serine biosynthesis, glycerate-3P => serine (module M00020, complete in this genome):
1. 3-Phospho-D-glycerate <=> 3-Phosphonooxypyruvate. 3-Phospho-D-glycerate + NAD+ <=> 3-Phosphonooxypyruvate + NADH + H+ (R01513, EC 1.1.1.95). Catalysed by D-3-phosphoglycerate dehydrogenase / 2-oxoglutarate reductase: serA (NCTC13071_01880).
2. 3-Phosphonooxypyruvate <=> O-Phospho-L-serine. O-Phospho-L-serine + 2-Oxoglutarate <=> 3-Phosphonooxypyruvate + L-Glutamate (R04173, EC 2.6.1.52). Catalysed by phosphoserine aminotransferase: serC (NCTC13071_01881).
3. O-Phospho-L-serine => L-Serine. O-Phospho-L-serine + H2O <=> L-Serine + Orthophosphate (R00582, EC 3.1.3.3). Catalysed by phosphoserine phosphatase: serB (NCTC13071_00150).

Cysteine biosynthesis, serine => cysteine (module M00021, complete in this genome):
1. L-Serine => O-Acetyl-L-serine. L-Serine + Acetyl-CoA <=> O-Acetyl-L-serine + CoA (R00586, EC 2.3.1.30). Catalysed by serine O-acetyltransferase: cysE (NCTC13071_02062).
2. O-Acetyl-L-serine + Hydrogen sulfide => L-Cysteine. O-Acetyl-L-serine + Hydrogen sulfide <=> L-Cysteine + Acetate (R00897, EC 2.5.1.47). Catalysed by cysteine synthase: cysK1 (NCTC13071_00297).

Methionine biosynthesis, aspartate => homoserine => methionine (module M00017, partly present):
1. L-Aspartate => 4-Phospho-L-aspartate. Reaction R00480 (lysC, thrA), as in step 1 of module M00526.
2. 4-Phospho-L-aspartate => L-Aspartate 4-semialdehyde. Reaction R02291 (asd), as in step 2 of module M00526.
3. L-Aspartate 4-semialdehyde => L-Homoserine. L-Homoserine + NAD+ <=> L-Aspartate 4-semialdehyde + NADH + H+ (R01773, EC 1.1.1.3). Catalysed by bifunctional aspartokinase / homoserine dehydrogenase 1: thrA. Alternatively: L-Homoserine + NADP+ <=> L-Aspartate 4-semialdehyde + NADPH + H+ (R01775, EC 1.1.1.3). Catalysed by bifunctional aspartokinase / homoserine dehydrogenase 1: thrA.
4. L-Homoserine => O-Succinyl-L-homoserine. Succinyl-CoA + L-Homoserine <=> CoA + O-Succinyl-L-homoserine (R01777, EC 2.3.1.46). Catalysed by homoserine O-succinyltransferase/O-acetyltransferase: metA (NCTC13071_01516).
5. O-Succinyl-L-homoserine => L-Cystathionine. Reaction R03260. No gene is listed for this step.
6. From the product of step 3: L-Homoserine => O-Phospho-L-homoserine. Reaction R01771. No gene is listed for this step.
7. O-Phospho-L-homoserine => L-Cystathionine. Reaction R13363. No gene is listed for this step.
8. L-Cystathionine => L-Homocysteine. L-Cystathionine + H2O <=> L-Homocysteine + Ammonia + Pyruvate (R01286, EC 4.4.1.13). Catalysed by cysteine-S-conjugate beta-lyase: patB (NCTC13071_02502).
9. L-Homocysteine => L-Methionine. Reaction R00946 or R04405. No gene is listed for this step.

Shikimate pathway, phosphoenolpyruvate + erythrose-4P => chorismate (module M00022, partly present):
1. Phosphoenolpyruvate + D-Erythrose 4-phosphate => 2-Dehydro-3-deoxy-D-arabino-heptonate 7-phosphate. Reaction R01826. No gene is listed for this step.
2. 2-Dehydro-3-deoxy-D-arabino-heptonate 7-phosphate => 3-Dehydroquinate. 2-Dehydro-3-deoxy-D-arabino-heptonate 7-phosphate <=> 3-Dehydroquinate + Orthophosphate (R03083, EC 4.2.3.4). Catalysed by 3-dehydroquinate synthase: aroB (NCTC13071_01460).
3. 3-Dehydroquinate => 3-Dehydroshikimate. 3-Dehydroquinate <=> 3-Dehydroshikimate + H2O (R03084, EC 4.2.1.10). Catalysed by 3-dehydroquinate dehydratase II: aroQ (NCTC13071_00528).
4. 3-Dehydroshikimate => Shikimate. Reaction R02413. No gene is listed for this step.
5. Shikimate => Shikimate 3-phosphate. ATP + Shikimate <=> ADP + Shikimate 3-phosphate (R02412, EC 2.7.1.71). Catalysed by shikimate kinase: aroK (NCTC13071_00438).
6. Shikimate 3-phosphate => 5-O-(1-Carboxyvinyl)-3-phosphoshikimate. Phosphoenolpyruvate + Shikimate 3-phosphate <=> Orthophosphate + 5-O-(1-Carboxyvinyl)-3-phosphoshikimate (R03460, EC 2.5.1.19). Catalysed by 3-phosphoshikimate 1-carboxyvinyltransferase: aroA (NCTC13071_02383).
7. 5-O-(1-Carboxyvinyl)-3-phosphoshikimate => Chorismate. 5-O-(1-Carboxyvinyl)-3-phosphoshikimate <=> Chorismate + Orthophosphate (R01714, EC 4.2.3.5). Catalysed by chorismate synthase: aroC (NCTC13071_02756).

Glycolysis, core module involving three-carbon compounds (module M00002, partly present):
1. Glycerone phosphate <=> D-Glyceraldehyde 3-phosphate. Reaction R01015. No gene is listed for this step.
2. D-Glyceraldehyde 3-phosphate <=> 3-Phospho-D-glyceroyl phosphate. D-Glyceraldehyde 3-phosphate + Orthophosphate + NAD+ <=> 3-Phospho-D-glyceroyl phosphate + NADH + H+ (R01061, EC 1.2.1.12). Catalysed by glyceraldehyde 3-phosphate dehydrogenase (phosphorylating): gap (NCTC13071_01938).
3. 3-Phospho-D-glyceroyl phosphate <=> 3-Phospho-D-glycerate. ATP + 3-Phospho-D-glycerate <=> ADP + 3-Phospho-D-glyceroyl phosphate (R01512, EC 2.7.2.3). Catalysed by phosphoglycerate kinase: pgk (NCTC13071_01060).
4. 3-Phospho-D-glycerate <=> 2-Phospho-D-glycerate. 2-Phospho-D-glycerate <=> 3-Phospho-D-glycerate (R01518, EC 5.4.2.12). Catalysed by 2,3-bisphosphoglycerate-independent phosphoglycerate mutase: gpmI (NCTC13071_02597); 2,3-bisphosphoglycerate-independent phosphoglycerate mutase: NCTC13071_01644.
5. 2-Phospho-D-glycerate <=> Phosphoenolpyruvate. 2-Phospho-D-glycerate <=> Phosphoenolpyruvate + H2O (R00658, EC 4.2.1.11). Catalysed by enolase 1/2/3: eno (NCTC13071_00830).
6. Phosphoenolpyruvate => Pyruvate. ATP + Pyruvate <=> ADP + Phosphoenolpyruvate (R00200, EC 2.7.1.40). Catalysed by pyruvate kinase: pyk (NCTC13071_01636).

Pentose phosphate pathway, non-oxidative phase, fructose-6P => ribose-5P (module M00007, partly present):
1. D-Fructose 6-phosphate + D-Glyceraldehyde 3-phosphate <=> D-Erythrose 4-phosphate + D-Xylulose 5-phosphate (R01067, EC 2.2.1.1). Catalysed by transketolase: tkt (NCTC13071_01634).
2. D-Erythrose 4-phosphate + D-Fructose 6-phosphate <=> Sedoheptulose 7-phosphate + D-Glyceraldehyde 3-phosphate. Reaction R08575. No gene is listed for this step.
3. Sedoheptulose 7-phosphate + D-Glyceraldehyde 3-phosphate <=> D-Ribose 5-phosphate + D-Xylulose 5-phosphate (R01641, EC 2.2.1.1). Catalysed by transketolase: tkt.
4. D-Xylulose 5-phosphate <=> D-Ribulose 5-phosphate. D-Ribulose 5-phosphate <=> D-Xylulose 5-phosphate (R01529, EC 5.1.3.1). Catalysed by ribulose-phosphate 3-epimerase: rpe (NCTC13071_01928).
5. D-Ribulose 5-phosphate <=> D-Ribose 5-phosphate. D-Ribose 5-phosphate <=> D-Ribulose 5-phosphate (R01056, EC 5.3.1.6). Catalysed by ribose 5-phosphate isomerase B: rpiB (NCTC13071_01635).

Phenylalanine biosynthesis, chorismate => phenylpyruvate => phenylalanine (module M00024, partly present):
1. Chorismate <=> Prephenate (R01715, EC 5.4.99.5). Catalysed by chorismate mutase: aroF (NCTC13071_01271).
2. Prephenate => Phenylpyruvate. Prephenate <=> Phenylpyruvate + H2O + CO2 (R01373, EC 4.2.1.51). Catalysed by prephenate dehydratase: pheA (NCTC13071_01269).
3. Phenylpyruvate => L-Phenylalanine. L-Phenylalanine + 2-Oxoglutarate <=> Phenylpyruvate + L-Glutamate (R00694, EC 2.6.1.1, 2.6.1.9). Catalysed by aspartate aminotransferase: aspC (NCTC13071_01799), NCTC13071_02327; histidinol-phosphate aminotransferase: hisC (NCTC13071_01592).

Cysteine biosynthesis, methionine => cysteine (module M00609, partly present):
1. L-Methionine => S-Adenosyl-L-methionine. Orthophosphate + Diphosphate + S-Adenosyl-L-methionine <=> ATP + L-Methionine + H2O (R00177, EC 2.5.1.6). Catalysed by S-adenosylmethionine synthetase: metK (NCTC13071_00616).
2. S-Adenosyl-L-methionine => S-Adenosyl-L-homocysteine. Reaction R10404. No gene is listed for this step.
3. S-Adenosyl-L-homocysteine => S-Ribosyl-L-homocysteine. S-Adenosyl-L-homocysteine + H2O <=> S-Ribosyl-L-homocysteine + Adenine (R00194, EC 3.2.2.9). Catalysed by adenosylhomocysteine nucleosidase: mtnN (NCTC13071_02428).
4. S-Ribosyl-L-homocysteine => L-Homocysteine. S-Ribosyl-L-homocysteine <=> (S)-4,5-Dihydroxypentane-2,3-dione + L-Homocysteine (R01291, EC 4.4.1.21). Catalysed by S-ribosylhomocysteine lyase: luxS (NCTC13071_02429).
5. L-Homocysteine => L-Cystathionine. Reaction R10305. No gene is listed for this step.
6. L-Cystathionine => L-Cysteine. Reaction R01001. No gene is listed for this step.

Formaldehyde assimilation, ribulose monophosphate pathway (module M00345, partly present):
1. D-Ribulose 5-phosphate + Formaldehyde <=> D-arabino-Hex-3-ulose 6-phosphate. Reaction R05338. No gene is listed for this step.
2. D-arabino-Hex-3-ulose 6-phosphate <=> D-Fructose 6-phosphate. Reaction R05339. No gene is listed for this step.
3. D-Fructose 6-phosphate <=> D-Fructose 1,6-bisphosphate. ATP + D-Fructose 6-phosphate <=> ADP + D-Fructose 1,6-bisphosphate (R00756, EC 2.7.1.11). Catalysed by 6-phosphofructokinase 1: pfkA_1 (NCTC13071_01318).
4. D-Fructose 1,6-bisphosphate <=> D-Glyceraldehyde 3-phosphate. D-Fructose 1,6-bisphosphate <=> Glycerone phosphate + D-Glyceraldehyde 3-phosphate (R01068, EC 4.1.2.13). Catalysed by fructose-bisphosphate aldolase, class II: fda (NCTC13071_02388).

Further reactions:
* 2,3,4,5-Tetrahydrodipicolinate => LL-2,6-Diaminoheptanedioate. LL-2,6-Diaminoheptanedioate + 2-Oxoglutarate <=> 2,3,4,5-Tetrahydrodipicolinate + L-Glutamate + H2O (R07613, EC 2.6.1.83). Catalysed by LL-diaminopimelate aminotransferase: dapL (NCTC13071_01270).
* L-Threonine => 2-Oxobutanoate. L-Threonine <=> 2-Oxobutanoate + Ammonia (R00996, EC 4.3.1.19). Catalysed by threonine dehydratase: tdcB (NCTC13071_00930).
* N-(5-Phospho-D-ribosyl)anthranilate <=> 1-(2-Carboxyphenylamino)-1-deoxy-D-ribulose 5-phosphate (R03509, EC 5.3.1.24). Catalysed by phosphoribosylanthranilate isomerase: trpF (NCTC13071_01925).
* 1-(2-Carboxyphenylamino)-1-deoxy-D-ribulose 5-phosphate => Indoleglycerol phosphate. 1-(2-Carboxyphenylamino)-1-deoxy-D-ribulose 5-phosphate <=> Indoleglycerol phosphate + CO2 + H2O (R03508, EC 4.1.1.48). Catalysed by indole-3-glycerol phosphate synthase: trpC (NCTC13071_01926).
* Indoleglycerol phosphate => L-Tryptophan. L-Serine + Indoleglycerol phosphate <=> L-Tryptophan + D-Glyceraldehyde 3-phosphate + H2O (R02722, EC 4.2.1.20). Catalysed by tryptophan synthase beta chain: trpB (NCTC13071_00272).
* O-Phospho-L-homoserine => L-Threonine. O-Phospho-L-homoserine + H2O <=> L-Threonine + Orthophosphate (R01466, EC 4.2.3.1). Catalysed by threonine synthase: thrC (NCTC13071_01645).
* 3-(4-Hydroxyphenyl)pyruvate => L-Tyrosine. L-Tyrosine + 2-Oxoglutarate <=> 3-(4-Hydroxyphenyl)pyruvate + L-Glutamate (R00734, EC 2.6.1.1, 2.6.1.9). Catalysed by aspartate aminotransferase: aspC, NCTC13071_02327; histidinol-phosphate aminotransferase: hisC.
* L-Arogenate => L-Phenylalanine. L-Arogenate <=> L-Phenylalanine + H2O + CO2 (R00691, EC 4.2.1.51). Catalysed by prephenate dehydratase: pheA.
* D-Ribose 5-phosphate => 5-Phospho-alpha-D-ribose 1-diphosphate. ATP + D-Ribose 5-phosphate <=> AMP + 5-Phospho-alpha-D-ribose 1-diphosphate (R01049, EC 2.7.6.1). Catalysed by ribose-phosphate pyrophosphokinase: prs (NCTC13071_01044).
* 3-(Imidazol-4-yl)-2-oxopropyl phosphate => L-Histidinol phosphate. L-Histidinol phosphate + 2-Oxoglutarate <=> 3-(Imidazol-4-yl)-2-oxopropyl phosphate + L-Glutamate (R03243, EC 2.6.1.9). Catalysed by histidinol-phosphate aminotransferase: hisC.
* Pyruvate => Oxaloacetate. ATP + Pyruvate + HCO3- <=> ADP + Orthophosphate + Oxaloacetate (R00344, EC 6.4.1.1). Catalysed by pyruvate carboxylase subunit B: NCTC13071_00919.
* L-Aspartate <=> Oxaloacetate. L-Aspartate + 2-Oxoglutarate <=> Oxaloacetate + L-Glutamate (R00355, EC 2.6.1.1). Catalysed by aspartate aminotransferase: aspC, NCTC13071_02327.
* L-Aspartate => L-Asparagine. ATP + L-Aspartate + Ammonia <=> AMP + Diphosphate + L-Asparagine (R00483, EC 6.3.1.1). Catalysed by aspartate--ammonia ligase: asnA (NCTC13071_00319).
* L-Glutamate => L-Glutamine. ATP + L-Glutamate + Ammonia <=> ADP + Orthophosphate + L-Glutamine (R00253, EC 6.3.1.2). Catalysed by glutamine synthetase: glnA (NCTC13071_00598).
* L-Glutamine => L-Glutamate. 2 L-Glutamate + NADP+ <=> L-Glutamine + 2-Oxoglutarate + NADPH + H+ (R00114, EC 1.4.1.13). Catalysed by glutamate synthase (NADPH) small chain: gltD_1 (NCTC13071_01678), gltD_2 (NCTC13071_02281).
* Glycine <=> L-Serine. 5,10-Methylenetetrahydrofolate + Glycine + H2O <=> Tetrahydrofolate + L-Serine (R00945, EC 2.1.2.1). Catalysed by glycine hydroxymethyltransferase: glyA (NCTC13071_01492).
* L-Serine => Pyruvate. L-Serine <=> Pyruvate + Ammonia (R00220, EC 4.3.1.17, 4.3.1.19). Catalysed by L-serine dehydratase: tdcG (NCTC13071_01660); threonine dehydratase: tdcB.
* O-Phospho-L-serine => L-Cysteine. O-Phospho-L-serine + Hydrogen sulfide <=> L-Cysteine + Orthophosphate (R07274, EC 2.5.1.47). Catalysed by cysteine synthase: cysK1.
* L-Leucine <=> 4-Methyl-2-oxopentanoate. L-Leucine + 2-Oxoglutarate <=> 4-Methyl-2-oxopentanoate + L-Glutamate (R01090, EC 2.6.1.42). Catalysed by branched-chain amino acid aminotransferase: ilvE.

Modules complete in this genome:
* Lysine biosynthesis, DAP dehydrogenase pathway, aspartate => lysine (M00526)
* Valine/isoleucine biosynthesis, pyruvate => valine / 2-oxobutanoate => isoleucine (M00019)
* Serine biosynthesis, glycerate-3P => serine (M00020)
* Cysteine biosynthesis, serine => cysteine (M00021)
* PRPP biosynthesis, ribose-5P => PRPP (M00005)
* Isoleucine biosynthesis, threonine => 2-oxobutanoate => isoleucine (M00570)
